Nucleotide Metabolism in an organism or community that the file does not name
Subsystem of NT5040 (franciscozorrilla/melanie_screen_GEMs), a genome-scale metabolic model of an organism or community that the file does not name. It holds 4 reactions and 4 genes.
The model file names no subsystems; reactions are grouped by the subsystem or pathway that their identifiers have in BiGG, VMH, KEGG or MetaCyc, so a group may be only a fragment of its pathway.

1. Adenylate kinase (Inorganic triphosphate), EC 2.7.4.3
   AMP + Inorganic triphosphate <-> ADP + Diphosphate  (cytosol)
   Genes: NZ_DS499533_1_25

2. CMP deaminase, EC 3.5.4.12
   CMP + H+ + H2O -> Ammonium + UMP  (cytosol)
   Genes: NZ_DS499545_1_42

3. CTP synthase  NH3, EC 6.3.4.2
   ATP + Ammonium + UTP -> ADP + CTP + 2 H+ + Phosphate  (cytosol)
   Genes: NZ_DS499539_1_23

4. 5-Methylcytosine aminohydrolase, EC 3.5.4.1
   H+ + H2O + 5-Methylcytosine <-> Ammonium + Thymine  (cytosol)
   Genes: NZ_DS499516_1_164

Genes: NZ_DS499533_1_25, NZ_DS499545_1_42, NZ_DS499539_1_23, NZ_DS499516_1_164